Organism: Rattus norvegicus
Category: Metabolic

Description:
A triglyceride (TG, triacylglycerol, TAG, or triacylglyceride) is an ester derived from glycerol and three fatty acids. Triglycerides are the main constituents of body fat in humans and other animals, as well as vegetable fat. They are also present in the blood to enable the bidirectional transference of adipose fat and blood glucose from the liver, and are a major component of human skin oils (Wikipedia). De novo biosynthesis of triglycerides is also known as the phosphatidic acid pathway, and it is mainly associated with the liver and adipose tissue. All membrane-localized enzymes are coloured dark green in the image. First, dihydroxyacetone phosphate (or glycerone phosphate) from glycolysis is used by the cytosolic enzyme glycerol-3-phosphate dehydrogenase [NAD(+)] to synthesize sn-glycerol 3-phosphate. Second, the mitochondrial outer membrane enzyme glycerol-3-phosphate acyltransferase esterifies an acyl-group to the sn-1 position of sn-glycerol 3-phosphate to form 1-acyl-sn-glycerol 3-phosphate (lysophosphatidic acid or LPA). The next three steps are localized to the endoplasmic reticulum membrane. The enzyme 1-acyl-sn-glycerol-3-phosphate acyltransferase converts LPA into phosphatidic acid (1,2-diacyl-sn-glycerol 3-phosphate) by esterifying an acyl-group to the sn-2 position of the glycerol backbone. Next, magnesium-dependent phosphatidate phosphatase catalyzes the conversion of phosphatidic acid into diacylglycerol. Last, the enzyme diacylglycerol O-acyltransferase synthesizes triacylglycerol from diacylglycerol and a fatty acyl-CoA.

Reactions:
1. NADH + Dihydroxyacetone phosphate + Hydrogen Ion => NAD + Glycerol 3-phosphate; catalysed by Glycerol-3-phosphate dehydrogenase [NAD(+)], cytoplasmic (Gpd1l)
2. Anteisopentacosanoyl-CoA + Glycerol 3-phosphate => Coenzyme A + LPA(a-25:0/0:0); catalysed by Glycerol-3-phosphate acyltransferase 2, mitochondrial (Gpat2)
3. Transport: LPA(a-25:0/0:0) [Mitochondrial Outer Membrane] => LPA(a-25:0/0:0) [Endoplasmic Reticulum Membrane]
4. LPA(a-25:0/0:0) + Anteisopentadecanoyl-CoA => Coenzyme A + PA(a-25:0/a-15:0); catalysed by 1-acylglycerol-3-phosphate O-acyltransferase 1
5. Water + PA(a-25:0/a-15:0) => DG(a-25:0/a-15:0/0:0) + Phosphate; catalysed by Lipin 2
6. Anteisopentadecanoyl-CoA + DG(a-25:0/a-15:0/0:0) => Coenzyme A + TG(a-25:0/a-15:0/a-15:0); catalysed by Diacylglycerol O-acyltransferase (Dgat1)

Linked pathways:
Glycolysis via Dihydroxyacetone phosphate

Proteins:
Glycerol-3-phosphate dehydrogenase [NAD(+)] (Gpd1l, D3ZAP9); Glycerol-3-phosphate acyltransferase 2, mitochondrial (Gpat2, D3ZI76); 1-acylglycerol-3-phosphate O-acyltransferase 1; Lipin 2; Diacylglycerol O-acyltransferase 1 (Dgat1, Q9ERM3)

Metabolites:
Anteisopentacosanoyl-CoA; Anteisopentadecanoyl-CoA; Coenzyme A; DG(a-25:0/a-15:0/0:0); Dihydroxyacetone phosphate; Glycerol 3-phosphate; Hydrogen Ion; LPA(a-25:0/0:0); NAD; NADH; PA(a-25:0/a-15:0); Phosphate; TG(a-25:0/a-15:0/a-15:0); Water

Pathway: De Novo Triacylglycerol Biosynthesis TG(a-25:0/a-15:0/a-15:0) (SMP0107108, PW108149)